blankName (saracardoso/Metabolic_Models): Transport reactions (part 17 of 21)
Organism: Homo sapiens
4034 reactions and 586 genes.

reaction | equation | compartment | EC | gene rule | PMID
MAR11289: Transport of Phenylacetylglycine, Mitochondrial | phenylacetylglycine [mitochondria] → phenylacetylglycine [cytosol] | several | - | - | - Closed in the default model.
MAR08798: Transport of phenylacetylglycine | phenylacetylglycine [cytosol] → phenylacetylglycine [extracellular] | several | - | - | 19072164 Closed in the default model.
MAR11290: Transport of Hexanoate (N-C6:0), Mitochondrial | Hexanoate (N-C6:0) [mitochondria] → Hexanoate (N-C6:0) [cytosol] | several | - | - | - Closed in the default model.
MAR11292: Transport of Hexanoate (N-C6:0), Extracellular | Hexanoate (N-C6:0) [cytosol] → Hexanoate (N-C6:0) [extracellular] | several | - | - | - Closed in the default model.
MAR11291: Transport of Hexanoate (N-C6:0), Peroxisome | Hexanoate (N-C6:0) [peroxisome] → Hexanoate (N-C6:0) [cytosol] | several | - | - | - Closed in the default model.
MAR11296: Intracellular Transport of Pacald | phenylacetaldehyde [cytosol] → phenylacetaldehyde [mitochondria] | several | - | - | - Closed in the default model.
MAR11300: Transport of Homocystine | L-Homocystine [cytosol] ⇌ L-Homocystine [extracellular] | several | - | - | -
MAR11306: 3-Methoxytyramine Secretion via Secretory Vesicle (ATP Driven) | 3 3-methoxytyramine [cytosol] + 2 ATP [cytosol] + 2 H2O [cytosol] → 2 ADP [cytosol] + 2 H+ [cytosol] + 2 Pi [cytosol] + 3 3-methoxytyramine [extracellular] | several | - | - | 21749716
MAR11313: Homocysteine Transport, Extracellular | homocysteine [extracellular] ⇌ homocysteine [cytosol] | several | - | - | 21749716
MAR11318: Proton Diffusion | H+ [extracellular] → H+ [cytosol] | several | - | - | 21749716 Closed in the default model.
MAR11324: Core4 (Mucin O-Glycan) Export | core 4 [Golgi apparatus] → core 4 [extracellular] | several | - | - | 25901891 Closed in the default model.
MAR11325: Core5 (Mucin O-Glycan) Export | core 5 [Golgi apparatus] → core 5 [extracellular] | several | - | - | 25901891 Closed in the default model.
MAR11326: Core7 (Mucin O-Glycan) Export | core 7 [Golgi apparatus] → core 7 [extracellular] | several | - | - | 25901891 Closed in the default model.
MAR11327: Core8 (Mucin O-Glycan) Export | core 8 [Golgi apparatus] → core 8 [extracellular] | several | - | - | 25901891 Closed in the default model.
MAR11328: Dst_Antigen (Mucin O-Glycan) Export | disialyl-T antigen [Golgi apparatus] → disialyl-T antigen [extracellular] | several | - | - | 25901891 Closed in the default model.
MAR11334: De-Fuc Form of Pa6 (W/O Peptide Linkage) Transport, Lysosome to Extracellular | de-Fuc form of PA6 (wo peptide linkage) [extracellular] ⇌ de-Fuc form of PA6 (wo peptide linkage) [cytosol] | several | - | - | 25901891
MAR11335: Stn_Antigen (Mucin O-Glycan) Export | sialyl-Tn antigen [Golgi apparatus] → sialyl-Tn antigen [extracellular] | several | - | - | 25901891
MAR11354: Transport of F1Alpha, Lysosomal | F1alpha [extracellular] ⇌ F1alpha [lysosome] | several | 6.2.1.2 | - | -
MAR11355: Transport of F1Alpha, Golgi Apparatus | F1alpha [extracellular] → F1alpha [Golgi apparatus] | several | - | - | - Closed in the default model.
MAR08259 | F1alpha [Golgi apparatus] → F1alpha [lysosome] | several | - | - | - Closed in the default model.
MAR11356: Transport of gncore  1, Golgi Apparatus | glcnac-alpha-1,4-core 1 [Golgi apparatus] → glcnac-alpha-1,4-core 1 [cytosol] | several | - | - | - Closed in the default model.
MAR11298: Extracellular Transport of gncore  1 | glcnac-alpha-1,4-core 1 [cytosol] → glcnac-alpha-1,4-core 1 [extracellular] | several | - | - | - Closed in the default model.
MAR11357: Transport of 3-(4-Hydroxyphenyl)Lactate, Mitochondrial | 4-hydroxyphenyllactate [cytosol] + H+ [cytosol] ⇌ H+ [mitochondria] + 4-hydroxyphenyllactate [mitochondria] | several | - | - | -
MAR11358: Transport of 3-Hydroxy-Isobutyrate, Mitochondrial | 3-hydroxyisobutyrate [mitochondria] → 3-hydroxyisobutyrate [cytosol] | several | - | - | -
MAR09969: Transport of 3-Hydroxy-2-Methylpropanoate, Diffusion | 3-hydroxyisobutyrate [cytosol] ⇌ 3-hydroxyisobutyrate [extracellular] | several | 3.1.1.4 | - | -
MAR11359: Transport of 3-Hydroxypropionate, Mitochondrial | hydracrylate [cytosol] ⇌ hydracrylate [mitochondria] | several | - | - | -
MAR11360: Transport of N-Acetyl-L-Glutamate, Mitochondrial | N-acetyl-L-glutamate [cytosol] → N-acetyl-L-glutamate [mitochondria] | several | 6.2.1.2 | - | - Closed in the default model.
MAR11362: Transport of L-Homoserine, Mitochondrial | homoserine [mitochondria] → homoserine [cytosol] | several | - | - | - Closed in the default model.
MAR11363: Transport of Phosphatidyl Glycerol Phosphate, Mitochondrial | PGP-CL pool [mitochondria] → PGP-CL pool [cytosol] | several | 6.2.1.2 | - | - Closed in the default model.
MAR11364: Transport of O-Methylhippurate, Extracellular | O-methylhippurate [cytosol] → O-methylhippurate [extracellular] | several | - | - | 4436409 Closed in the default model.
MAR11366: Transport of Prostaglandin E2, Endoplasmatic Reticulum | prostaglandin E2 [endoplasmic reticulum] → prostaglandin E2 [cytosol] | several | 6.2.1.2 | - | - Closed in the default model.
MAR11367: Transport of Prostaglandin E2, Mitochondrial | prostaglandin E2 [mitochondria] → prostaglandin E2 [cytosol] | several | - | - | - Closed in the default model.
MAR11370: Transport of 5Alpha-Cholest-7-En-3Beta-Ol, Endoplasmatic Reticulum | lathosterol [cytosol] → lathosterol [endoplasmic reticulum] | several | - | - | - Closed in the default model.
MAR11371: Transport of Phosphatidylglycerol, Endoplasmatic Reticulum | PG-CL pool [mitochondria] → PG-CL pool [cytosol] | several | - | - | - Closed in the default model.
MAR01607: Phosphatidylglycerol Transport | PG-CL pool [extracellular] ⇌ PG-CL pool [cytosol] | several | 3.1.3.18 | - | 2164460, 6290284
MAR09897: Phosphatidylglycerol Transport by ABCa3 | ATP [cytosol] + H2O [cytosol] + PG-CL pool [cytosol] → ADP [cytosol] + H+ [cytosol] + Pi [cytosol] + PG-CL pool [extracellular] | several | - | ABCA3 | - Closed in the default model.
MAR11372: Transport of Phosphorylase-Limit Dextrin | glycogenin G4G4 [cytosol] → glycogenin G4G4 [extracellular] | several | - | - | - Closed in the default model.
MAR11374: Transport of 3Alpha, 7Alpha-Dihydroxy-5Beta-Cholestanate, Active Transport | 3alpha,7alpha-dihydroxy-5beta-cholestanate [cytosol] + ATP [cytosol] + H2O [cytosol] → ADP [cytosol] + H+ [cytosol] + Pi [cytosol] + 3alpha,7alpha-dihydroxy-5beta-cholestanate [extracellular] | several | - | ABCB11 or ABCC3 or ABCC11 | 19498215 Closed in the default model.
MAR11375: Transport of 3Alpha, 7Alpha-Dihydroxy-5Beta-Cholestanate, Sodium Symport | 3alpha,7alpha-dihydroxy-5beta-cholestanate [cytosol] + Na+ [cytosol] ⇌ Na+ [extracellular] + 3alpha,7alpha-dihydroxy-5beta-cholestanate [extracellular] | several | - | SLC10A1 | 19498215
MAR11377: Transport of 3Alpha, 7Alpha, 12Alpha-Trihydroxy-5Beta-Cholestanoate, Active Transport | 3alpha,7alpha,12alpha-trihydroxy-5beta-cholestanate [cytosol] + ATP [cytosol] + H2O [cytosol] → ADP [cytosol] + H+ [cytosol] + Pi [cytosol] + 3alpha,7alpha,12alpha-trihydroxy-5beta-cholestanate [extracellular] | several | - | ABCB11 or ABCC3 or ABCC11 | 19498215 Closed in the default model.
MAR11378: Transport of 3Alpha, 7Alpha, 12Alpha-Trihydroxy-5Beta-Cholestanoate, Sodium Symport | 3alpha,7alpha,12alpha-trihydroxy-5beta-cholestanate [cytosol] + Na+ [cytosol] ⇌ Na+ [extracellular] + 3alpha,7alpha,12alpha-trihydroxy-5beta-cholestanate [extracellular] | several | - | SLC10A1 | 19498215
MAR11380: Transport of 5Beta-Cholestane-3Alpha, 7Alpha, 26-Triol, Active Transport | 5beta-cholestane-3alpha,7alpha,26-triol [cytosol] + ATP [cytosol] + H2O [cytosol] → ADP [cytosol] + H+ [cytosol] + Pi [cytosol] + 5beta-cholestane-3alpha,7alpha,26-triol [extracellular] | several | - | ABCB11 or ABCC3 or ABCC11 | 19498215 Closed in the default model.
MAR11381: Transport of 5Beta-Cholestane-3Alpha, 7Alpha, 26-Triol, Sodium Symport | 5beta-cholestane-3alpha,7alpha,26-triol [cytosol] + Na+ [cytosol] → Na+ [extracellular] + 5beta-cholestane-3alpha,7alpha,26-triol [extracellular] | several | - | SLC10A1 | 19498215 Closed in the default model.
MAR11388: Transport of 7-Ketolithocholate, Active Transport | ATP [cytosol] + H2O [cytosol] + 7-Ketolithocholate [cytosol] → ADP [cytosol] + H+ [cytosol] + Pi [cytosol] + 7-Ketolithocholate [extracellular] | several | - | ABCB11 or ABCC3 or ABCC11 | 19498215 Closed in the default model.
MAR11389: Transport of 7-Ketolithocholate, Sodium Symport | Na+ [cytosol] + 7-Ketolithocholate [cytosol] ⇌ Na+ [extracellular] + 7-Ketolithocholate [extracellular] | several | - | SLC10A1 | 19498215
MAR11412: Transport of Glycylleucine by the Apical Pept1 Amino Acid Transporters | H+ [extracellular] + Glycylleucine [extracellular] → H+ [cytosol] + Glycylleucine [cytosol] | several | - | SLC15A1 | 7858848, 14965252, 14977407, 10330047 Closed in the default model.
MAR11411: Hydrolysis of Glycylleucine | H2O + Glycylleucine → glycine + leucine | cytosol | - | DPEP1 or CNDP2 | 4074331, 964683 Closed in the default model.
MAR11442: Transport of Phenylpyruvate via Proton Symport | H+ [extracellular] + phenylpyruvate [extracellular] ⇌ H+ [cytosol] + phenylpyruvate [cytosol] | several | - | SLC16A7 or SLC16A3 or SLC16A1 | 4418160
MAR11443: Transport of Phenylpyruvate via Proton Symport, Mitochondrial | H+ [mitochondria] + phenylpyruvate [mitochondria] ⇌ H+ [cytosol] + phenylpyruvate [cytosol] | several | - | MPC1 and MPC2 | 22883228, 25748677
MAR11445: Transport 3-Methoxy-4-Hydroxymandelate, Extracellular | vanillylmandelate [cytosol] → vanillylmandelate [extracellular] | several | - | - | 15317907
MAR11447: Transport of Glyoxylate, Extracellular | glyoxalate [cytosol] → glyoxalate [extracellular] | several | - | - | 17055076, 23966945
MAR11449: 2-Methylbutyrylglycine Transport, Mitochondrial | 2-methylbutyrylglycine [mitochondria] → 2-methylbutyrylglycine [cytosol] | several | - | - | -
MAR11452: 3-Methyl-Crotonyl-Glycine Transport, Mitochondrial | 3-methylcrotonoylglycine [mitochondria] → 3-methylcrotonoylglycine [cytosol] | several | - | - | - Closed in the default model.
MAR11455: Isovalerylglycine Transport, Mitochondrial | isovalerylglycine [mitochondria] → isovalerylglycine [cytosol] | several | - | - | -
MAR11459: Transport of N-Acetyl-Tyrosine into Cytosol | N-Acetyl-Tyrosine [mitochondria] → N-Acetyl-Tyrosine [cytosol] | several | - | - | 7705801, 2507878, 11005799 Closed in the default model.
MAR11460: Secretion of N-Acetyl-Tyrosine | N-Acetyl-Tyrosine [cytosol] → N-Acetyl-Tyrosine [extracellular] | several | - | - | 7705801, 2507878, 11005799 Closed in the default model.
MAR11465: Transport of Succinylacetone | Succinylacetone [cytosol] → Succinylacetone [extracellular] | several | - | - | -
MAR11471: Transport of Acetyl-Vanilalanine | N-Acetylvanilalanine [mitochondria] → N-Acetylvanilalanine [cytosol] | several | - | - | - Closed in the default model.
MAR11472: Secretion of Acetyl-Vanilalanine | N-Acetylvanilalanine [cytosol] → N-Acetylvanilalanine [extracellular] | several | - | - | - Closed in the default model.
MAR11473: Secretion of Vanil-Lactate | Vanil-Lactate [cytosol] → Vanil-Lactate [extracellular] | several | - | - | - Closed in the default model.
MAR11477: Transport of 2-Hydroxy-3-Methyl-Valerate | 2-Hydroxy-3-Methyl-Valerate [cytosol] → 2-Hydroxy-3-Methyl-Valerate [extracellular] | several | - | - | - Closed in the default model.
MAR11480: Transport of 2-Hydroxy-Isovalerate | 2-Hydroxy-Isovalerate [cytosol] ⇌ 2-Hydroxy-Isovalerate [extracellular] | several | - | - | -
MAR11483: Transport of 2-Methyl-3-Hydroxy-Butyrate, Mitochondrial | 2-Methyl-3-Hydroxy-Butyrate [mitochondria] → 2-Methyl-3-Hydroxy-Butyrate [cytosol] | several | - | - | - Closed in the default model.
MAR11484: Transport of 2-Methyl-3-Hydroxy-Butyrate, Extracellular | 2-Methyl-3-Hydroxy-Butyrate [cytosol] → 2-Methyl-3-Hydroxy-Butyrate [extracellular] | several | - | - | - Closed in the default model.
MAR11488: Transport of 2-Methyl-3-Oxo-Valerate, Mitochondrial | 2-Methyl-3-Oxo-Valerate [mitochondria] → 2-Methyl-3-Oxo-Valerate [cytosol] | several | - | - | -
MAR11490: Transport of 2-Methyl-3-Hydroxy-Valerate | 2-Methyl-3-Hydroxy-Valerate [cytosol] → 2-Methyl-3-Hydroxy-Valerate [extracellular] | several | - | - | -
MAR11493: Transport of 3-Hydroxy-3-Methyl-Glutarate | 3-Hydroxy-3-Methyl-Glutarate [cytosol] → 3-Hydroxy-3-Methyl-Glutarate [extracellular] | several | - | - | -
MAR11496: Transport of 3-Methyl-Glutaconate, Mitochondrial | 3-Methyl-Glutaconate [mitochondria] → 3-Methyl-Glutaconate [cytosol] | several | - | - | - Closed in the default model.
MAR11497: Transport of 3-Methyl-Glutaconate, Extracellular | 3-Methyl-Glutaconate [cytosol] → 3-Methyl-Glutaconate [extracellular] | several | - | - | - Closed in the default model.
MAR11500: Transport of 3-Methyl-Glutarate | 3-Methyl-Glutarate [cytosol] → 3-Methyl-Glutarate [extracellular] | several | - | - | - Closed in the default model.
MAR11503: Transport of Propionyl-Glycine, Mitochondrial | Propionyl-Glycine [mitochondria] → Propionyl-Glycine [cytosol] | several | - | - | - Closed in the default model.
MAR11504: Transport of Propionyl-Glycine, Extracellular | Propionyl-Glycine [cytosol] → Propionyl-Glycine [extracellular] | several | - | - | - Closed in the default model.
MAR11507: Transport of Mevalonate-Lactone | Mevalonate-Lactone [cytosol] → Mevalonate-Lactone [extracellular] | several | - | - | 11522061 Closed in the default model.
MAR11510: Transport of Tiglylglycine, Mitochondrial | Tiglyl Glycine [mitochondria] → Tiglyl Glycine [cytosol] | several | - | - | - Closed in the default model.
MAR11511: Transport of Tiglylglycine, Extracellular | Tiglyl Glycine [cytosol] → Tiglyl Glycine [extracellular] | several | - | - | - Closed in the default model.
MAR11516: Transport of 3-Hydroxy-Glutarate, Mitochondrial | 3-Hydroxy-Glutarate [mitochondria] → 3-Hydroxy-Glutarate [cytosol] | several | - | - | 16573641, 18348873, 16111821
MAR11517: Transport of 3-Hydroxy-Glutarate, Extracellular | 3-Hydroxy-Glutarate [cytosol] → 3-Hydroxy-Glutarate [extracellular] | several | - | - | 16573641, 18348873, 16111821 Closed in the default model.
MAR11522: Transport of Glutaconate, Mitochondrial | Glutaconate [mitochondria] → Glutaconate [cytosol] | several | - | - | 15922108 Closed in the default model.
MAR11523: Transport of Glutaconate, Extracellular | Glutaconate [cytosol] → Glutaconate [extracellular] | several | - | - | 15922108 Closed in the default model.
MAR11526: Transport of 3-Hydroxy-Isovalerate, Mitochondrial | 3-Hydroxyisovaleric Acid [mitochondria] → 3-Hydroxyisovaleric Acid [cytosol] | several | - | - | 4684367, 7116632 Closed in the default model.
MAR11527: Transport of 3-Hydroxy-Isovalerate, Extracellular | 3-Hydroxyisovaleric Acid [cytosol] → 3-Hydroxyisovaleric Acid [extracellular] | several | - | - | 4684367, 7116632 Closed in the default model.
MAR11531: Transport of 3-Hydroxy-Adipate, Peroxisomal | 3-Hydroxy-Adipate [peroxisome] → 3-Hydroxy-Adipate [cytosol] | several | - | - | 2739576 Closed in the default model.
MAR11532: Transport of 3-Hydroxy-Adipate, Extracellular | 3-Hydroxy-Adipate [cytosol] → 3-Hydroxy-Adipate [extracellular] | several | - | - | 2739576 Closed in the default model.
MAR11536: Transportof 3-Hydroxy-Sebacic Acid, Peroxisomal | 3-Hydroxy-Sebacic Acid [peroxisome] → 3-Hydroxy-Sebacic Acid [cytosol] | several | - | - | 8295400, 14708889, 1444166 Closed in the default model.
MAR11537: Transport of 3-Hydroxy-Sebacic Acid, Extracellular | 3-Hydroxy-Sebacic Acid [cytosol] → 3-Hydroxy-Sebacic Acid [extracellular] | several | 2.3.1.1 | - | 8295400, 14708889, 1444166 Closed in the default model.
MAR11541: Transport of 3-Hydoxy-Suberic Acid, Peroxisomal | 3-Hydoxy-Suberic Acid [peroxisome] → 3-Hydoxy-Suberic Acid [cytosol] | several | - | - | 2001377 Closed in the default model.
MAR11542: Transport of 3-Hydoxy-Suberic Acid, Extracellular | 3-Hydoxy-Suberic Acid [cytosol] → 3-Hydoxy-Suberic Acid [extracellular] | several | - | - | 2001377 Closed in the default model.
MAR11546: Transport of 5-Hydroxy-Hexanoate, Extracellular | 5-Hydroxyhexanoic Acid [cytosol] → 5-Hydroxyhexanoic Acid [extracellular] | several | 2.6.1.2 | - | 8371066 Closed in the default model.
MAR11549: Transport of 7-Hydroxy-Octanoate, Extracellular | 7-Hydroxy-Octanoate [cytosol] → 7-Hydroxy-Octanoate [extracellular] | several | - | - | 8799296, 2094705 Closed in the default model.
MAR11553: Transport of Ethylmalonic Acid | Ethylmalonic Acid [cytosol] → Ethylmalonic Acid [extracellular] | several | - | - | 500826, 8283379, 22133302, 8725270 Closed in the default model.
MAR11556: Transport of Hexanoyl-Glycine | Hexanoyl-Glycine [cytosol] → Hexanoyl-Glycine [extracellular] | several | - | - | 500826, 8283379, 22133302, 8725270 Closed in the default model.
MAR11560: Transport of Methyl-Succinate | Methyl-Succinate [cytosol] → Methyl-Succinate [extracellular] | several | - | - | 8799296, 2094705 Closed in the default model.
MAR11563: Transport of Suberyl-Glycine | Suberyl-Glycine [cytosol] → Suberyl-Glycine [extracellular] | several | - | - | 2775902, 947635 Closed in the default model.
MAR11566: Transport of 4-Hydroxy-Butyrate, Mitochondrial | 4-Hydroxy-Butyrate [mitochondria] → 4-Hydroxy-Butyrate [cytosol] | several | - | - | 9553943, 3126356
MAR11567: Transport of 4-Hydroxy-Butyrate, Extracellular | 4-Hydroxy-Butyrate [cytosol] → 4-Hydroxy-Butyrate [extracellular] | several | - | - | 9553943, 3126356
MAR11572: 1-Alkyl 2-Acylglycerol 3-Phosphocholine Transport | 1-alkyl-2-lysoglycerol-3-phosphocholine [cytosol] + ATP [cytosol] + H2O [cytosol] → 1-alkyl-2-lysoglycerol-3-phosphocholine [extracellular] + ADP [cytosol] + H+ [cytosol] + Pi [cytosol] | several | 3.6.3.44, 3.6.3.1 | ABCB4 or ATP8B1 or ATP8B2 or ABCA1 or ATP10A | 9070263, 11355874, 25947375 Closed in the default model.
MAR11582: Transport of 1-Alkyl 2-Acteylglycerol 3-Phosphocholine | 2-acetyl-1-alkyl-sn-glycero-3-phosphocholine [cytosol] + ATP [cytosol] + H2O [cytosol] → 2-acetyl-1-alkyl-sn-glycero-3-phosphocholine [extracellular] + ADP [cytosol] + H+ [cytosol] + Pi [cytosol] | several | 3.6.3.44, 3.6.3.1 | ABCB4 or ATP8B1 or ATP8B2 or ABCA1 or ATP10A | 9070263, 11355874, 25947375 Closed in the default model.
MAR11629: Transport of Sphingomyeline | SM pool [cytosol] → SM pool [extracellular] | several | - | - | -
MAR11648: Extracellular Transport of Digalactosylceramidesulfate, Active Transport | ATP [cytosol] + digalactosylceramidesulfate [cytosol] + H2O [cytosol] → ADP [cytosol] + digalactosylceramidesulfate [extracellular] + H+ [cytosol] + Pi [cytosol] | several | 3.6.3.44 | ABCB1 or ABCC1 | - Closed in the default model.
MAR11695: Extracellular Transport of Sphingomyeline, Active Transport | ATP [cytosol] + H2O [cytosol] + SM pool [cytosol] → ADP [cytosol] + H+ [cytosol] + Pi [cytosol] + SM pool [extracellular] | several | 3.6.3.44 | ABCB1 or ABCC1 | - Closed in the default model.
MAR11733: Transport of 2-Hydroxy-Glutarate, Extracellular | 2-Hydroxy-Glutarate [cytosol] → 2-Hydroxy-Glutarate [extracellular] | several | - | - | 16573641 Closed in the default model.
MAR11735: Transport of Glutarate, Extracellular | Glutarate [cytosol] → Glutarate [extracellular] | several | - | - | - Closed in the default model.
MAR11737: Transport of 7Z, 10Z-Hexadecadienoic Acid into Cytosol | 7Z,10Z-Hexadecadienoic Acid [mitochondria] + H+ [inner mitochondria] → H+ [mitochondria] + 7Z,10Z-Hexadecadienoic Acid [cytosol] | several | - | UCP1 | 20388489, 18628202, 11446442, 10428973 Closed in the default model.
MAR11738: Transport of 7Z, 10Z-Hexadecadienoic Acid into Extracellular Space | ATP [cytosol] + H2O [cytosol] + 7Z,10Z-Hexadecadienoic Acid [cytosol] → ADP [cytosol] + H+ [cytosol] + Pi [cytosol] + 7Z,10Z-Hexadecadienoic Acid [extracellular] | several | - | - | 24653705, 9831619, 5555776, 23104810 Closed in the default model.
MAR11741: Transport of 7, 10, 13-Hexadecatrienoic Acid into Cytosol | (Z,Z,Z)-7,10,13-Hexadecatrienoic Acid [mitochondria] + H+ [inner mitochondria] → H+ [mitochondria] + (Z,Z,Z)-7,10,13-Hexadecatrienoic Acid [cytosol] | several | - | UCP1 | 20388489, 18628202, 11446442, 10428973 Closed in the default model.
MAR11742: Transport of 7, 10, 13-Hexadecatrienoic Acid into Extracellular Space | ATP [cytosol] + H2O [cytosol] + (Z,Z,Z)-7,10,13-Hexadecatrienoic Acid [cytosol] → ADP [cytosol] + H+ [cytosol] + Pi [cytosol] + (Z,Z,Z)-7,10,13-Hexadecatrienoic Acid [extracellular] | several | - | - | 24653705, 9831619, 5555776, 23104810 Closed in the default model.
MAR11746: Transport of Trans-Delta-2-Heptadecanoic Acid, Mitochondrial | Trans-Delta-2-Heptadecanoic Acid [mitochondria] + H+ [inner mitochondria] → H+ [mitochondria] + Trans-Delta-2-Heptadecanoic Acid [cytosol] | several | - | UCP1 | 20388489, 18628202, 11446442, 10428973 Closed in the default model.
MAR11747: Transport of Trans-Delta-2-Heptadecanoic Acid, Extracellular | ATP [cytosol] + H2O [cytosol] + Trans-Delta-2-Heptadecanoic Acid [cytosol] → ADP [cytosol] + H+ [cytosol] + Pi [cytosol] + Trans-Delta-2-Heptadecanoic Acid [extracellular] | several | - | - | 24653705, 9831619, 5555776, 23104810 Closed in the default model.
MAR11750: Transport of Trans, Cis, Cis-2, 11, 14-Eicosatrienoic Acid | ATP [cytosol] + H2O [cytosol] + Trans,Cis,Cis-2,11,14-Eicosatrienoic Acid [cytosol] → ADP [cytosol] + H+ [cytosol] + Pi [cytosol] + Trans,Cis,Cis-2,11,14-Eicosatrienoic Acid [extracellular] | several | - | - | - Closed in the default model.
MAR11753: Transport of 5, 8, 11, 14, 17-Eicosapentenoic Acid, Mitochondrial | 5,8,11,14,17-Eicosapentenoic Acid [mitochondria] + H+ [inner mitochondria] → H+ [mitochondria] + 5,8,11,14,17-Eicosapentenoic Acid [cytosol] | several | - | UCP1 | 20388489, 18628202, 11446442, 10428973 Closed in the default model.
MAR11754: Transport of 5, 8, 11, 14, 17-Eicosapentenoic Acid, Extracellular Space | ATP [cytosol] + H2O [cytosol] + 5,8,11,14,17-Eicosapentenoic Acid [cytosol] → ADP [cytosol] + H+ [cytosol] + Pi [cytosol] + 5,8,11,14,17-Eicosapentenoic Acid [extracellular] | several | - | - | 24653705, 9831619, 5555776, 23104810 Closed in the default model.
MAR11757: Transport of Androst-4-Ene-3, 17-Dione, Extracellular | 4-androstene-3,17-dione [cytosol] + ATP [cytosol] + H2O [cytosol] → ADP [cytosol] + H+ [cytosol] + Pi [cytosol] + 4-androstene-3,17-dione [extracellular] | several | - | ABCB1 | 15290871
MAR11761: Transport of 5Alpha-Androstane-3Alpha, 17Beta-Diol, Extracellular | 5alpha-androstane-3alpha,17beta-diol [cytosol] + ATP [cytosol] + H2O [cytosol] → ADP [cytosol] + H+ [cytosol] + Pi [cytosol] + 5alpha-androstane-3alpha,17beta-diol [extracellular] | several | - | ABCB1 | 15290871
MAR11762: Transport of 2-Hydroxyestradiol-17Beta, Extracellular | 2-hydroxyestradiol-17beta [cytosol] + ATP [cytosol] + H2O [cytosol] → ADP [cytosol] + H+ [cytosol] + Pi [cytosol] + 2-hydroxyestradiol-17beta [extracellular] | several | - | ABCB1 | 15290871 Closed in the default model.
MAR11763: Transport of 2-Methoxyestrone, Extracellular | 2-methoxyestrone [cytosol] + ATP [cytosol] + H2O [cytosol] → ADP [cytosol] + H+ [cytosol] + Pi [cytosol] + 2-methoxyestrone [extracellular] | several | - | ABCB1 | 15290871 Closed in the default model.
MAR11764: Transport of 2-Methoxyestradiol-17Beta, Extracellular | 2-methoxyestradiol-17beta [cytosol] + ATP [cytosol] + H2O [cytosol] → ADP [cytosol] + H+ [cytosol] + Pi [cytosol] + 2-methoxyestradiol-17beta [extracellular] | several | - | ABCB1 | 15290871
MAR11765: Transport of 21-Hydroxyallopregnanolone, Extracellular | 21-hydroxyallopregnanolone [cytosol] + ATP [cytosol] + H2O [cytosol] → ADP [cytosol] + H+ [cytosol] + Pi [cytosol] + 21-hydroxyallopregnanolone [extracellular] | several | - | ABCB1 | 15290871
MAR11766: Transport of 11-Deoxycortisol, Extracellular | 11-deoxycortisol [cytosol] + ATP [cytosol] + H2O [cytosol] → ADP [cytosol] + H+ [cytosol] + Pi [cytosol] + 11-deoxycortisol [extracellular] | several | - | ABCB1 | 15290871
MAR11767: Transport of 11-Deoxycorticosterone, Extracellular | 11-deoxycorticosterone [cytosol] + ATP [cytosol] + H2O [cytosol] → ADP [cytosol] + H+ [cytosol] + Pi [cytosol] + 11-deoxycorticosterone [extracellular] | several | - | ABCB1 | 15290871
MAR11768: Transport of Pregnenolone, Extracellular | ATP [cytosol] + H2O [cytosol] + pregnenolone [cytosol] → ADP [cytosol] + H+ [cytosol] + Pi [cytosol] + pregnenolone [extracellular] | several | - | ABCB1 | 15290871
MAR11769: Transport of Allopregnanolone, Extracellular | allopregnanolone [cytosol] + ATP [cytosol] + H2O [cytosol] → ADP [cytosol] + H+ [cytosol] + Pi [cytosol] + allopregnanolone [extracellular] | several | - | ABCB1 | 15290871
MAR11770: Transport of 17Alpha-Hydroxyprogesterone, Extracellular | 17alpha-hydroxyprogesterone [cytosol] + ATP [cytosol] + H2O [cytosol] → ADP [cytosol] + H+ [cytosol] + Pi [cytosol] + 17alpha-hydroxyprogesterone [extracellular] | several | - | ABCB1 | 15290871
MAR11771: Transport of 17Alpha-Hydroxypregnenolone, Extracellular | 17alpha-hydroxypregnenolone [cytosol] + ATP [cytosol] + H2O [cytosol] → ADP [cytosol] + H+ [cytosol] + Pi [cytosol] + 17alpha-hydroxypregnenolone [extracellular] | several | - | ABCB1 | 15290871
MAR11772: Transport of 5Alpha-Pregnane-3, 20-Dione, Extracellular | 5alpha-pregnane-3,20-dione [cytosol] + ATP [cytosol] + H2O [cytosol] → ADP [cytosol] + H+ [cytosol] + Pi [cytosol] + 5alpha-pregnane-3,20-dione [extracellular] | several | - | ABCB1 | 15290871
MAR11773: Transport of Pregnenolone Sulfate, Extracellular | ATP [cytosol] + H2O [cytosol] + pregnenolone sulfate [cytosol] → ADP [cytosol] + H+ [cytosol] + Pi [cytosol] + pregnenolone sulfate [extracellular] | several | - | ABCB1 | 15290871
MAR11774: Transport of 17Alpha-Hydroxypregnenolone Sulfate, Extracellular | 17alpha-hydroxypregnenolone sulfate [cytosol] + ATP [cytosol] + H2O [cytosol] → ADP [cytosol] + H+ [cytosol] + Pi [cytosol] + 17alpha-hydroxypregnenolone sulfate [extracellular] | several | - | ABCB1 | 15290871
MAR11778: Transport (ATP-Dependent) into Extracellular Space | 4-hydroxy-2-nonenal [cytosol] + ATP [cytosol] + H2O [cytosol] → ADP [cytosol] + H+ [cytosol] + Pi [cytosol] + 4-hydroxy-2-nonenal [extracellular] | several | 3.6.3.44 | ABCC1 | 17121932
MAR11779: Transport by Glut-5 Transporter into Extracellular Space | D-glucarate [extracellular] → D-glucarate [cytosol] | several | - | SLC2A5 | 23084044 Closed in the default model.
MAR11780: 2-Hydroxyphenylacetate Proton Symport, Cytosol | 2-hydroxyphenylacetate [cytosol] + H+ [cytosol] ⇌ H+ [extracellular] + 2-hydroxyphenylacetate [extracellular] | several | 3.6.3.44 | SLC16A1 | 15686408
MAR11781: N (8)-Acetylspermidinium Transport, Cytosol | N8-acetylspermidine [cytosol] ⇌ N8-acetylspermidine [extracellular] | several | - | SLC22A1 | 23851697
MAR11782: Facilitated Diffusion Through Uniport Oct1 into Extracellular Space | N-methylhistamine [cytosol] → N-methylhistamine [extracellular] | several | 3.6.3.44 | SLC22A3 | 12883891, 16648665 Closed in the default model.
MAR11783: Facilitated Diffusion Through Uniport Oct2 into Extracellular Space | N-methylsalsolinol [cytosol] → N-methylsalsolinol [extracellular] | several | - | SLC22A2 | 17460754 Closed in the default model.
MAR11784: Facilitated Diffusion Through Uniport Oct2 into Extracellular Space | salsolinol [cytosol] ⇌ salsolinol [extracellular] | several | 3.6.3.44 | SLC22A2 | 17460754
MAR11785: Transport by Monocarboxylate Transporter-2 into Extracellular Space | H+ [extracellular] + 2-oxobutyrate [extracellular] ⇌ 2-oxobutyrate [cytosol] + H+ [cytosol] | several | - | SLC16A7 | 9786900, 17502341
MAR05348 | 2-oxobutyrate [cytosol] + H+ [cytosol] → 2-oxobutyrate [mitochondria] + H+ [mitochondria] | several | - | SLC16A8 or SLC16A6 or SLC16A7 or SLC16A3 or SLC16A1 or SLC16A4 or SLC16A5 | 12107270, 12739169, 12829793, 17245649, 18375207, 8476015, 8557697, 9786900
MAR05349 | 2-oxobutyrate [mitochondria] + H+ [inner mitochondria] → 2-oxobutyrate [cytosol] + H+ [mitochondria] | several | - | SLC16A8 or SLC16A6 or SLC16A7 or SLC16A3 or SLC16A1 or SLC16A4 or SLC16A5 | 17603022, 6240978, 7876265 Closed in the default model.
MAR11786: Transport by ABCg2 into Extracellular Space | ATP [cytosol] + H2O [cytosol] + protoporphyrin [cytosol] → ADP [cytosol] + H+ [cytosol] + Pi [cytosol] + protoporphyrin [extracellular] | several | 3.6.3.44 | ABCG2 | 20705604
MAR11788: Tyraminium Proton Symport, Cytosol | H+ [cytosol] + tyramine [cytosol] ⇌ H+ [extracellular] + tyramine [extracellular] | several | 3.6.3.44 | SLC29A4 | 16099839
MAR11789: Tryptaminium Transport, Cytosol | H+ [cytosol] + tryptamine [cytosol] → H+ [extracellular] + tryptamine [extracellular] | several | - | SLC29A4 | 16099839, 22396231 Closed in the default model.
MAR11790: Transport by Pmat Transporter into Extracellular Space | H+ [cytosol] + N-methylsalsolinol [cytosol] → H+ [extracellular] + N-methylsalsolinol [extracellular] | several | 3.6.3.44 | SLC29A4 | 26376205 Closed in the default model.
MAR11791: Transport in via Sodium Symport into Extracellular Space | Na+ [extracellular] + selenomethionine [extracellular] → Na+ [cytosol] + selenomethionine [cytosol] | several | - | (CLTRN and SLC6A19) or (ACE2 and SLC6A19) or SLC38A1 or SLC38A2 or SLC22A5 or SLC6A14 | 2723818 Closed in the default model.
MAR11960: Assumed Passive Diffusion into Extracellular Space | selenomethionine [extracellular] ⇌ selenomethionine [cytosol] | several | - | - | -
MAR11793: Transport (ATP-Dependent) into Extracellular Space | 5(S)-HEPE [cytosol] + ATP [cytosol] + H2O [cytosol] → ADP [cytosol] + H+ [cytosol] + Pi [cytosol] + 5(S)-HEPE [extracellular] | several | - | ABCC1 or ABCC4 | 18353444, 23945567
MAR11794: Transport (ATP-Dependent) into Extracellular Space | 5,15-DiHETE [cytosol] + ATP [cytosol] + H2O [cytosol] → ADP [cytosol] + H+ [cytosol] + Pi [cytosol] + 5,15-DiHETE [extracellular] | several | 3.6.3.44 | ABCC1 or ABCC4 | 18353444, 23945567
MAR11795: Transport (ATP-Dependent) into Extracellular Space | 15-deoxy-prostaglandin J2 [cytosol] + ATP [cytosol] + H2O [cytosol] → ADP [cytosol] + H+ [cytosol] + Pi [cytosol] + 15-deoxy-prostaglandin J2 [extracellular] | several | - | ABCC1 or ABCC4 | 12835412, 18353444 Closed in the default model.
MAR11796: Transport (ATP-Dependent) into Extracellular Space | 11-dehydro-thromboxane B2 [cytosol] + ATP [cytosol] + H2O [cytosol] → ADP [cytosol] + H+ [cytosol] + Pi [cytosol] + 11-dehydro-thromboxane B2 [extracellular] | several | 3.6.3.44 | ABCC1 or ABCC4 | 12835412, 18353444
MAR11801: Transport by Ent1/Ent2 into Extracellular Space | quinonoid dihydrobiopterin [extracellular] ⇌ quinonoid dihydrobiopterin [cytosol] | several | - | SLC29A1 or SLC29A2 | 20956085
MAR11802: Export Mediated by ATP Binding Cassette (ABC) Transporters | ATP [cytosol] + H2O [cytosol] + sphingosine-1-phosphate [cytosol] → ADP [cytosol] + H+ [cytosol] + Pi [cytosol] + sphingosine-1-phosphate [extracellular] | several | 3.6.3.44 | ABCC1 or ABCA1 | - Closed in the default model.
MAR11806: Tyraminium Transport, Cytosol | tyramine [cytosol] → tyramine [extracellular] | several | 3.6.3.44 | SLC22A2 or SLC22A3 or SLC22A1 | 16722235 Closed in the default model.
MAR11807: Facilitated Diffusion Through Uniport Octs Transporters into Extracellular Space | 1,3-diaminopropane [cytosol] ⇌ 1,3-diaminopropane [extracellular] | several | - | SLC22A2 or SLC22A3 or SLC22A1 | 23458604, 21128598
MAR11812: (3, 4-Dihydroxyphenyl)Acetate (Dopac) Transport, Cytosol | 3,4-dihydroxyphenylacetate [cytosol] ⇌ 3,4-dihydroxyphenylacetate [extracellular] | several | - | SLC22A8 or SLC22A6 | 14737013
MAR11813: 3, 4-Dihydroxymandelate Transport, Cytosol | 3,4-dihydroxymandelate [cytosol] ⇌ 3,4-dihydroxymandelate [extracellular] | several | - | SLC22A8 or SLC22A6 | 14737013
MAR11814: 5-Methoxytryptophol Transport, Cytosol | 5-methoxytryptophol [cytosol] ⇌ 5-methoxytryptophol [extracellular] | several | - | SLC22A8 or SLC22A6 | 14737013
MAR11816: Transport of Isobutyrylglycine into Cytosol | isobutyrylglycine [mitochondria] → isobutyrylglycine [cytosol] | several | - | - | 20836999
MAR11817: Transport of Isobutyrylglycine into Extracellular Space | isobutyrylglycine [cytosol] → isobutyrylglycine [extracellular] | several | 3.1.2.2 | - | 20836999
MAR11819: Transport of N-Acetyl-L-Cysteine into Cytosol | N-acetyl-L-cysteine [mitochondria] ⇌ N-acetyl-L-cysteine [cytosol] | several | - | - | -
MAR11820: Transport of N-Acetyl-L-Cysteine into Extracellular Space | N-acetyl-L-cysteine [cytosol] ⇌ N-acetyl-L-cysteine [extracellular] | several | - | - | -
MAR11822: Transport of Trans-4-Coumarate, Mitochondrial | 4-coumarate [mitochondria] → 4-coumarate [cytosol] | several | - | - | - Closed in the default model.
MAR11824: Transport of 4-Hydroxybenzoate, Extracellular Space | 4-hydroxybenzoate [cytosol] → 4-hydroxybenzoate [extracellular] | several | - | - | -
MAR11825: Transport of Succinic Semialdehyde, Mitochondrial | succinate semialdehyde [mitochondria] → succinate semialdehyde [cytosol] | several | - | - | - Closed in the default model.
MAR11826: Transport of Succinic Semialdehyde, Extracellular Space | succinate semialdehyde [cytosol] → succinate semialdehyde [extracellular] | several | 3.1.2.2 | - | - Closed in the default model.
MAR11828: Transport of 15(R)-HEPE, Endoplasmatic Reticulum, Active Transport | 15(R)-HEPE [endoplasmic reticulum] + ATP [endoplasmic reticulum] + H2O [endoplasmic reticulum] → 15(R)-HEPE [cytosol] + ADP [endoplasmic reticulum] + H+ [endoplasmic reticulum] + Pi [endoplasmic reticulum] | several | - | - | 24653705, 9831619, 5555776, 23104810 Closed in the default model.
MAR11829: Transport of 15(R)-HEPE, Extracellular Space, Active Transport | 15(R)-HEPE [cytosol] + ATP [cytosol] + H2O [cytosol] → ADP [cytosol] + H+ [cytosol] + Pi [cytosol] + 15(R)-HEPE [extracellular] | several | 3.1.2.2 | - | 24653705, 9831619, 5555776, 23104810
MAR11831: Transport of Succinic Semialdehyde, Mitochondrial | ecgonine-methyl ester [endoplasmic reticulum] → ecgonine-methyl ester [cytosol] | several | - | - | - Closed in the default model.
MAR11832: Transport of Succinic Semialdehyde, Extracellular Space | ecgonine-methyl ester [cytosol] ⇌ ecgonine-methyl ester [extracellular] | several | - | - | -
MAR11834: Transport of 12 Hydroxy Arachidonic Acid, Endoplasmatic Reticulum, Active Transport | 12-hydroxy-arachidonate [endoplasmic reticulum] + ATP [endoplasmic reticulum] + H2O [endoplasmic reticulum] → ADP [endoplasmic reticulum] + H+ [endoplasmic reticulum] + Pi [endoplasmic reticulum] + 12-hydroxy-arachidonate [cytosol] | several | - | - | 9831619, 5555776, 23104810
MAR11835: Transport of 12 Hydroxy Arachidonic Acid, Extracellular Space, Active Transport | ATP [cytosol] + H2O [cytosol] + 12-hydroxy-arachidonate [cytosol] → ADP [cytosol] + H+ [cytosol] + Pi [cytosol] + 12-hydroxy-arachidonate [extracellular] | several | - | - | 9831619, 5555776, 23104810
MAR11837: Transport of 18 Hydroxy Arachidonic Acid, Endoplasmatic Reticulum, Active Transport | 18-hydroxy-arachidonate [endoplasmic reticulum] + ATP [endoplasmic reticulum] + H2O [endoplasmic reticulum] → ADP [endoplasmic reticulum] + H+ [endoplasmic reticulum] + Pi [endoplasmic reticulum] + 18-hydroxy-arachidonate [cytosol] | several | - | - | 9831619, 5555776, 23104810
MAR11838: Transport of 18 Hydroxy Arachidonic Acid, Extracellular Space, Active Transport | ATP [cytosol] + H2O [cytosol] + 18-hydroxy-arachidonate [cytosol] → ADP [cytosol] + H+ [cytosol] + Pi [cytosol] + 18-hydroxy-arachidonate [extracellular] | several | - | - | 9831619, 5555776, 23104810
MAR11840: Transport of Squalene, Endoplasmatic Reticulum, within Chylomicron | squalene [endoplasmic reticulum] → squalene [cytosol] | several | - | - | 10998465 Closed in the default model.
MAR11841: Transport of Squalene, Extracellular Space, within Chylomicron | squalene [cytosol] → squalene [extracellular] | several | - | - | 10998465
MAR11845: Transport of 5-Guanidino-2-Oxopentanoic Acid, Peroxisomal | 5-guanidino-2-oxopentanoate [peroxisome] ⇌ 5-guanidino-2-oxopentanoate [cytosol] | several | - | - | -
MAR11846: Transport of 5-Guanidino-2-Oxopentanoic Acid, Extracellular | 5-guanidino-2-oxopentanoate [cytosol] ⇌ 5-guanidino-2-oxopentanoate [extracellular] | several | - | - | -
MAR11849: Transport of 3Beta-Hydroxyandrost-5-En-17-One | ATP [cytosol] + dehydroepiandrosterone [cytosol] + H2O [cytosol] → ADP [cytosol] + H+ [cytosol] + Pi [cytosol] + dehydroepiandrosterone [extracellular] | several | - | - | 15448171
MAR11851: Transport of 16Alpha-Hydroxydehydroepiandrosterone, Endoplasmatic Reticulum | 16alpha-hydroxydehydroepiandrosterone [endoplasmic reticulum] + ATP [cytosol] + H2O [cytosol] → ADP [cytosol] + H+ [cytosol] + Pi [cytosol] + 16alpha-hydroxydehydroepiandrosterone [cytosol] | several | - | - | 15290871 Closed in the default model.
MAR11758: Transport of 16Alpha-Hydroxydehydroepiandrosterone, Extracellular | ATP [cytosol] + H2O [cytosol] + 16alpha-hydroxydehydroepiandrosterone [cytosol] → ADP [cytosol] + H+ [cytosol] + Pi [cytosol] + 16alpha-hydroxydehydroepiandrosterone [extracellular] | several | - | ABCB1 | 15290871 Closed in the default model.
MAR11854: Transport of 5Alpha-Androstane-3, 17-Dione, Endoplasmatic Reticulum | 5alpha-androstane-3,17-dione [endoplasmic reticulum] + ATP [cytosol] + H2O [cytosol] → 5alpha-androstane-3,17-dione [cytosol] + ADP [cytosol] + H+ [cytosol] + Pi [cytosol] | several | - | - | 15290871 Closed in the default model.
MAR11760: Transport of 5Alpha-Androstane-3, 17-Dione, Extracellular | 5alpha-androstane-3,17-dione [cytosol] + ATP [cytosol] + H2O [cytosol] → ADP [cytosol] + H+ [cytosol] + Pi [cytosol] + 5alpha-androstane-3,17-dione [extracellular] | several | - | ABCB1 | 15290871